AGORA2 Clostridiaceae nov ERR2221328: genome-scale metabolic model of Clostridiaceae nov ERR2221328 (version 2.01)
AGORA2 reconstructs the metabolism of human-associated microbes: drafts from KBase/ModelSEED refined with the DEMETER pipeline (Heinken et al. 2023, PMID 36658342).

The model has 1057 reactions, 983 metabolites and 642 genes. Metabolites by compartment: cytosol 868, extracellular space 115.

Subsystems (reactions, genes):
- Glycerophospholipid metabolism: 161, 23
- Exchange/demand reaction: 127, 108
- Transport, extracellular: 121, 112
- Fatty acid synthesis: 87, 8
- Nucleotide interconversion: 56, 27
- Cell wall biosynthesis: 36, 18
- Vitamin B12 metabolism: 24, 14
- Glycolysis/gluconeogenesis: 23, 23
- Pyrimidine synthesis: 23, 18
- Folate metabolism: 22, 13
- Pyruvate metabolism: 20, 23
- Peptide metabolism: 18, 7
- Starch and sucrose metabolism: 18, 12
- NAD metabolism: 16, 14
- Methionine and cysteine metabolism: 14, 16
- Terpenoid backbone biosynthesis: 14, 9
- Pentose phosphate pathway: 14, 14
- Arginine and proline metabolism: 13, 14
- Aminosugar metabolism: 13, 17
- Ubiquinone and other terpenoid-quinone biosynthesis: 13, 0
- Pyrimidine catabolism: 13, 9
- Purine synthesis: 11, 9
- Vitamin B2 metabolism: 10, 10
- Purine catabolism: 9, 11
- Valine, leucine, and isoleucine metabolism: 9, 5
- Thiamine metabolism: 9, 11
- Glycine, serine, alanine, and threonine metabolism: 9, 12
- Fatty acid oxidation: 8, 4
- CoA synthesis: 8, 6
- Alanine and aspartate metabolism: 8, 10
- Inositol phosphate metabolism: 7, 6
- Phenylalanine metabolism: 7, 7
- Pentose and glucuronate interconversions: 7, 6
- Fructose and mannose metabolism: 7, 8
- Lysine metabolism: 6, 7
- Reactions with no subsystem: 6, 9
- Galactose metabolism: 6, 10
- Glutamate metabolism: 6, 9
- Butanoate metabolism: 5, 6
- Heme synthesis: 5, 5
- Vitamin B6 metabolism: 5, 2
- Glyoxylate and dicarboxylate metabolism: 5, 4
- Propanoate metabolism: 4, 7
- Nucleotide salvage pathway: 4, 5
- Cholesterol metabolism: 4, 5
- Citric acid cycle: 4, 1
- Plant polysaccharide degradation: 4, 2
- Beta-alanine metabolism: 3, 1
- Glutathione metabolism: 3, 8
- Biotin metabolism: 3, 5
- Tetrahydrobiopterin metabolism: 3, 2
- Urea cycle: 3, 2
- Tyrosine metabolism: 2, 4
- Others: 2, 2
- Sulfur metabolism: 2, 3
- Nucleotide sugar metabolism: 2, 2
- tRNA Charging: 2, 2
- Histidine metabolism: 2, 3
- ROS detoxification: 2, 3
- Tryptophan metabolism: 1, 1
- Ascorbate and aldarate metabolism: 1, 1
- Miscellaneous: 1, 1
- Naphthalene degradation: 1, 1
- Oxidative phosphorylation: 1, 2
- Biosynthesis of siderophore group nonribosomal peptides: 1, 1
- Selenoamino acid metabolism: 1, 1
- Lipopolysaccharide biosynthesis: 1, 1
- Unassigned: 1, 1